Organism: Bos taurus
Category: Metabolic

Summary
A triglyceride (TG, triacylglycerol, TAG, or triacylglyceride) is an ester derived from glycerol and three fatty acids. Triglycerides are the main constituents of body fat in humans and other animals, as well as vegetable fat. They are also present in the blood to enable the bidirectional transference of adipose fat and blood glucose from the liver, and are a major component of human skin oils (Wikipedia). De novo biosynthesis of triglycerides is also known as the phosphatidic acid pathway, and it is mainly associated with the liver and adipose tissue. All membrane-localized enzymes are coloured dark green in the image. First, dihydroxyacetone phosphate (or glycerone phosphate) from glycolysis is used by the cytosolic enzyme glycerol-3-phosphate dehydrogenase [NAD(+)] to synthesize sn-glycerol 3-phosphate. Second, the mitochondrial outer membrane enzyme glycerol-3-phosphate acyltransferase esterifies an acyl-group to the sn-1 position of sn-glycerol 3-phosphate to form 1-acyl-sn-glycerol 3-phosphate (lysophosphatidic acid or LPA). The next three steps are localized to the endoplasmic reticulum membrane. The enzyme 1-acyl-sn-glycerol-3-phosphate acyltransferase converts LPA into phosphatidic acid (1,2-diacyl-sn-glycerol 3-phosphate) by esterifying an acyl-group to the sn-2 position of the glycerol backbone. Next, magnesium-dependent phosphatidate phosphatase catalyzes the conversion of phosphatidic acid into diacylglycerol. Last, the enzyme diacylglycerol O-acyltransferase synthesizes triacylglycerol from diacylglycerol and a fatty acyl-CoA.

Steps
1. NADH + Dihydroxyacetone phosphate + Hydrogen Ion => NAD + Glycerol 3-phosphate; catalysed by Glycerol-3-phosphate dehydrogenase [NAD(+)], cytoplasmic (GPD1)
2. Tetradecanoyl-CoA + Glycerol 3-phosphate => Coenzyme A + LPA(14:0/0:0); catalysed by Dihydroxyacetone phosphate acyltransferase (GNPAT)
3. Transport: LPA(14:0/0:0) [Mitochondrial Outer Membrane] => LPA(14:0/0:0) [Endoplasmic Reticulum Membrane]
4. LPA(14:0/0:0) + Eicosadienoyl-CoA => Coenzyme A + PA(14:0/20:2(11Z,14Z)); catalysed by 1-acyl-sn-glycerol-3-phosphate acyltransferase alpha (AGPAT1)
5. Water + PA(14:0/20:2(11Z,14Z)) => DG(14:0/20:2(11Z,14Z)/0:0) + Phosphate; catalysed by Lipin 1 (LPIN1)
6. DG(14:0/20:2(11Z,14Z)/0:0) + Eicosadienoyl-CoA => Coenzyme A + TG(14:0/20:2(11Z,14Z)/20:2(11Z,14Z)); catalysed by Diacylglycerol O-acyltransferase 1 (DGAT1)

Linked pathways
Glycolysis via Dihydroxyacetone phosphate

Proteins
Glycerol-3-phosphate dehydrogenase [NAD(+)], cytoplasmic (GPD1, Q5EA88); Dihydroxyacetone phosphate acyltransferase (GNPAT, A4IF87); Lipin 1 (LPIN1, E1BPE8); Diacylglycerol O-acyltransferase 1 (DGAT1, Q8MK44); 1-acyl-sn-glycerol-3-phosphate acyltransferase alpha (AGPAT1, Q95JH2)

Metabolites
Coenzyme A; DG(14:0/20:2(11Z,14Z)/0:0); Dihydroxyacetone phosphate; Eicosadienoyl-CoA; Glycerol 3-phosphate; Hydrogen Ion; LPA(14:0/0:0); NAD; NADH; PA(14:0/20:2(11Z,14Z)); Phosphate; TG(14:0/20:2(11Z,14Z)/20:2(11Z,14Z)); Tetradecanoyl-CoA; Water

Pathway: De Novo Triacylglycerol Biosynthesis TG(14:0/20:2(11Z,14Z)/20:2(11Z,14Z)) (SMP0072967, PW073983)